4-oxopentanoate degradation in an organism or community that the file does not name
Subsystem of 378_genome (pavan-kumar-s/community_modelling), a genome-scale metabolic model of an organism or community that the file does not name. It holds 10 reactions and 2 genes.

reaction | equation | compartment | EC | gene rule | PMID
Butanoate:CoA ligase (AMP-forming) | ATP + CoA + Butyrate → H+ + AMP + PPi + Butyryl-CoA | cytosol | 6.2.1.3 | NODE_2_464024_465607 | -
(3R)-3-Hydroxyacyl-CoA:NADP+ oxidoreductase | NADP + (R)-3-Hydroxyacyl-CoA ⇌ H+ + NADPH + 3-Oxoacyl-CoA | cytosol | 1.1.1.36 | NODE_1_1354291_1353557 | -
3_Hydroxybutyryl_CoA_reductase | NAD + M_3_Hydroxybutyryl_CoA ⇌ 2 H+ + NADH + Acetoacetyl-CoA | cytosol | 1.1.1.36 | NODE_1_1354291_1353557 | -
(R)-3-Hydroxybutanoyl-CoA:NADP+ oxidoreductase | H+ + NADPH + Acetoacetyl-CoA → NADP + (R)-3-Hydroxybutanoyl-CoA | cytosol | 1.1.1.36 | NODE_1_1354291_1353557 | -
(S)-3-Hydroxybutanoyl-CoA:NADP+ oxidoreductase | 2 H+ + NADPH + Acetoacetyl-CoA → NADP + 3-Hydroxybutanoyl-CoA | cytosol | 1.1.1.36 | NODE_1_1354291_1353557 | -
(3R)-3-Hydroxyacyl-CoA:NADP+ oxidoreductase | H+ + NADPH + 3-Oxodecanoyl-CoA ⇌ NADP + (R)-Hydroxydecanoyl-CoA | cytosol | 1.1.1.36 | NODE_1_1354291_1353557 | -
(R)-Hydroxyacyl-CoA:NADP oxidoreductase | H+ + NADPH + 3-Oxododecanoyl-CoA ⇌ NADP + (R)-3-Hydroxydodecanoyl-CoA | cytosol | 1.1.1.36 | NODE_1_1354291_1353557 | -
(3R)-3-Hydroxyacyl-CoA:NADP+ oxidoreductase | H+ + NADPH + 3-Oxotetradecanoyl-CoA ⇌ NADP + (R)-3-hydroxytetradecanoyl-coa | cytosol | 1.1.1.36 | NODE_1_1354291_1353557 | -
(3R)-3-Hydroxyacyl-CoA:NADP+ oxidoreductase | H+ + NADPH + 3-Oxohexanoyl-CoA ⇌ NADP + (R)-Hydroxyhexanoyl-CoA | cytosol | 1.1.1.36 | NODE_1_1354291_1353557 | -
(3R)-3-Hydroxyacyl-CoA:NADP+ oxidoreductase | H+ + NADPH + 3-Oxooctanoyl-CoA ⇌ NADP + (R)-Hydroxyoctanoyl-CoA | cytosol | 1.1.1.36 | NODE_1_1354291_1353557 | -

Genes: NODE_2_464024_465607, NODE_1_1354291_1353557